# Sulfur cycle - Methanobacterium lacus
KEGG pathway mel01320
Organism: Methanobacterium lacus (Prokaryotes > Archaea > Methanobacteriota > Methanobacterium)
Genes are placed on KEGG's reference pathway by orthology. The organism may not use every step.
Class: Pathway map

Sulfur is one of the six most common chemical elements CHNOPS that constitute living organisms. This map shows a biogeochemical cycle of sulfur compounds and how different microorganisms are responsible for chemical transformations under different environments including atmospheric, hydrospheric and lithospheric environments. Details of chemical reactions and responsible enzymes are shown in map00920 for Sulfur metabolism. Here chemical transformations are represented by KEGG modules, including sulfur reduction from elemental sulfur to hydrogen sulfide by sulfur-reducing bacteria and archaea, sulfide oxidation from hydrogen sulfide to elemental sulfur by sulfur-oxidizing phototrophs, sulfur oxidataion from thiosulfate to sulfate by sulfur-oxidizing chemotrophs, dissimilatory sulfate reduction by sulfate-reducing bacteria and archaea, and assimilatory sulfate reduction by both prokaryotes and eukaryotes excluding animals.

Reactions
  Hydrogen sulfide => L-Cysteine. O-Acetyl-L-serine + Hydrogen sulfide <=> L-Cysteine + Acetate (R00897, EC 2.5.1.47). Catalysed by cysteine synthase: Metbo_1179.

Modules complete in this genome
  Cysteine biosynthesis, serine => cysteine (M00021)
